Cardiolipin Biosynthesis CL(12:0/i-13:0/20:0/25:0) (SMP0620141)

Organism: Rattus norvegicus
Category: Metabolite Pathway / Metabolic
Propagated by homology from SMP0193268

Summary:
Cardiolipin (CL) is an important component of the inner mitochondrial membrane where it constitutes about 20% of the total lipid composition. It is essential for the optimal function of numerous enzymes that are involved in mitochondrial energy metabolism (Wikipedia). Cardiolipin biosynthesis occurs mainly in the mitochondria, but there also exists an alternative synthesis route for CDP-diacylglycerol that takes place in the endoplasmic reticulum. This second route may supplement this pathway. All membrane-localized enzymes are coloured dark green in the image. First, dihydroxyacetone phosphate (or glycerone phosphate) from glycolysis is used by the cytosolic enzyme glycerol-3-phosphate dehydrogenase [NAD(+)] to synthesize sn-glycerol 3-phosphate. Second, the mitochondrial outer membrane enzyme glycerol-3-phosphate acyltransferase esterifies an acyl-group to the sn-1 position of sn-glycerol 3-phosphate to form 1-acyl-sn-glycerol 3-phosphate (lysophosphatidic acid or LPA). Third, the enzyme 1-acyl-sn-glycerol-3-phosphate acyltransferase converts LPA into phosphatidic acid (PA or 1,2-diacyl-sn-glycerol 3-phosphate) by esterifying an acyl-group to the sn-2 position of the glycerol backbone. PA is then transferred to the inner mitochondrial membrane to continue cardiolipin synthesis. Fourth, magnesium-dependent phosphatidate cytidylyltransferase catalyzes the conversion of PA into CDP-diacylglycerol. Fifth, CDP-diacylglycerol--glycerol-3-phosphate 3-phosphatidyltransferase synthesizes phosphatidylglycerophosphate (PGP). Sixth, phosphatidylglycerophosphatase and protein-tyrosine phosphatase dephosphorylates PGP to form phosphatidylglycerol (PG). Last, cardiolipin synthase catalyzes the synthesis of cardiolipin by transferring a phosphatidyl group from a second CDP-diacylglycerol to PG. It requires a divalent metal cation cofactor.

References:
PMID 15057822, PMID 22673903, PMID 15489334, PMID 15632090